One subsystem of SyringaeB728a (uditakankananonononono/mega27-02-virtual-cell), a genome-scale metabolic model of an organism or community that the file does not name: 27 reactions and 17 genes.
The model file names no subsystems; reactions are grouped by the subsystem or pathway that their identifiers have in BiGG, VMH, KEGG or MetaCyc, so a group may be only a fragment of its pathway.

- N-Acetyl-D-mannosamine [extracellular space] + Phosphoenolpyruvate [cytosol] -> N-Acetyl-D-mannosamine 6-phosphate [cytosol] + Pyruvate [cytosol]. N-acetyl-D-mannosamine transport via PTS, encoded by Psyr_4151 and Psyr_4842.
- 2-Oxoglutarate [extracellular space] + H+ [extracellular space] -> 2-Oxoglutarate [cytosol] + H+ [cytosol]. 2 oxoglutarate reversible transport via symport, encoded by Psyr_0108.
- L-Alanine [extracellular space] + Sodium [extracellular space] -> L-Alanine [cytosol] + Sodium [cytosol]. Alanine-Sodium symporter, encoded by Psyr_4202.
- L-Arginine [extracellular space] <-> L-Arginine [cytosol]. ARGtiDF, encoded by Psyr_2379.
- L-Asparagine [extracellular space] + Sodium [extracellular space] -> L-Asparagine [cytosol] + Sodium [cytosol]. L-asparagine transport in via sodium symport, encoded by Psyr_4202.
- ATP [cytosol] + Deoxyribose [extracellular space] + H2O [cytosol] -> ADP [cytosol] + Deoxyribose [cytosol] + H+ [cytosol] + Phosphate [cytosol]. Deoxyribose transport via ABC system, encoded by Psyr_2570 and Psyr_2876 and Psyr_3265.
- H+ [extracellular space] + D-Lactate [extracellular space] -> H+ [cytosol] + D-Lactate [cytosol]. D lactate transport via proton symport, encoded by Psyr_3671.
- Fe2+ [extracellular space] -> Fe2+ [cytosol]. Iron  II  transport, encoded by Psyr_1774 or Psyr_3950.
- Glycine [extracellular space] + Sodium [extracellular space] -> Glycine [cytosol] + Sodium [cytosol]. Glycine transport via sodium symport, encoded by Psyr_4202.
- Guanine [extracellular space] <-> Guanine [cytosol]. Guanine transport, encoded by Psyr_2017.
- H2O [extracellular space] <-> H2O [cytosol]. H2O transport via diffusion, spontaneous (no gene).
- L-Lysine [extracellular space] <-> L-Lysine [cytosol]. LYStiDF, encoded by Psyr_2379.
- H+ [extracellular space] + L-Lactate [extracellular space] -> H+ [cytosol] + L-Lactate [cytosol]. L lactate reversible transport via proton symport, encoded by Psyr_3671.
- H+ [extracellular space] + Sodium [cytosol] -> H+ [cytosol] + Sodium [extracellular space]. Sodium proton antiporter  HNA is 11, encoded by Psyr_2328.
- Ornithine [extracellular space] <-> Ornithine [cytosol]. Ornithine transport via diffusion, encoded by Psyr_2379.
- H+ [extracellular space] + L-Proline [extracellular space] -> H+ [cytosol] + L-Proline [cytosol]. L proline reversible transport via proton symport, encoded by Psyr_2530 or Psyr_3052.
- H+ [extracellular space] + Pyruvate [extracellular space] -> H+ [cytosol] + Pyruvate [cytosol]. Pyruvate transport in via proton symport, encoded by Psyr_3134.
- H+ [extracellular space] + Spermidine [cytosol] -> H+ [cytosol] + Spermidine [extracellular space]. Spermidine transport in via proton antiport, encoded by Psyr_4519.
- H+ [extracellular space] + Thiamin [extracellular space] -> H+ [cytosol] + Thiamin [cytosol]. Thiamine transport in via proton symport, no gene assigned.
- Thymine [extracellular space] <-> Thymine [cytosol]. Thymine reversible transport via facilated diffusion, encoded by Psyr_2017.
- Uracil [extracellular space] <-> Uracil [cytosol]. Uracil transport via facilated diffusion, encoded by Psyr_2017.
Boundary reactions, cytosol, both ways: (R)-Propane-1,2-diol; 2 methylbutyraldehyde; Phenylacetaldehyde.
Boundary reactions, extracellular space, both ways: Nitric oxide; Pyridoxine; D-Xylose.

Genes: Psyr_4151, Psyr_4842, Psyr_0108, Psyr_4202, Psyr_2379, Psyr_2570, Psyr_2876, Psyr_3265, Psyr_3671, Psyr_1774, Psyr_3950, Psyr_2017, Psyr_2328, Psyr_2530, Psyr_3052, Psyr_3134, Psyr_4519

Subsystem: Transport, extracellular